Transport, extracellular in Homo sapiens
Subsystem of A549_ATCC_Zielinski_2017_core (PhysiCelldFBA/dfba_sbml_models), a genome-scale metabolic model of Homo sapiens. It holds 38 reactions and 52 genes.
The model file names no subsystems; reactions are grouped by the subsystem or pathway that their identifiers have in BiGG, VMH, KEGG or MetaCyc, so a group may be only a fragment of its pathway.

1. L-alanine reversible transport via proton symport
   L-Alanine [extracellular space] + H+ [extracellular space] ⇌ L-Alanine [cytosol] + H+ [cytosol]
   Genes: SLC36A1

2. L-arginine transport in via sodium symport
   L-Arginine [extracellular space] + Sodium [extracellular space] ⇌ L-Arginine [cytosol] + Sodium [cytosol]
   Genes: SLC6A14

3. L-asparagine transport in via sodium symport
   L-Asparagine [extracellular space] + Sodium [extracellular space] ⇌ L-Asparagine [cytosol] + Sodium [cytosol]
   Genes: SLC6A14 or SLC38A4 or SLC38A2 or SLC38A1

4. choline, sodium cotransport
   Choline [extracellular space] + Sodium [extracellular space] ⇌ Choline [cytosol] + Sodium [cytosol]
   Genes: SLC5A7

5. citrate transport via sodium symport
   Citrate [extracellular space] + 2 Sodium [extracellular space] ⇌ Citrate [cytosol] + 2 Sodium [cytosol]
   Genes: SLC13A2

6. CO2 transporter via diffusion
   CO2 [extracellular space] ⇌ CO2 [cytosol]

7. L-glutamine reversible transport via sodium symport
   L-Glutamine [extracellular space] + Sodium [extracellular space] → L-Glutamine [cytosol] + Sodium [cytosol]
   Genes: SLC6A14 or SLC38A4 or SLC38A2 or SLC38A1

8. glycine reversible transport via proton symport
   Glycine [extracellular space] + H+ [extracellular space] ⇌ Glycine [cytosol] + H+ [cytosol]
   Genes: SLC36A1

9. glycine transport via sodium symport
   Glycine [extracellular space] + Sodium [extracellular space] → Glycine [cytosol] + Sodium [cytosol]
   Genes: SLC6A14 or SLC38A4 or SLC38A2 or SLC38A1

10. H2O transport via diffusion
   H2O [extracellular space] ⇌ H2O [cytosol]
   Genes: SLC5A1

11. L-isoleucine transport in via sodium symport
   L-Isoleucine [extracellular space] + Sodium [extracellular space] → L-Isoleucine [cytosol] + Sodium [cytosol]
   Genes: SLC6A14

12. L-lactate reversible transport via proton symport
   H+ [extracellular space] + L-Lactate [extracellular space] ⇌ H+ [cytosol] + L-Lactate [cytosol]
   Genes: SLC16A1 or SLC16A7 or SLC16A8 or SLC16A3

13. L-leucine transport in via sodium symport
   L-Leucine [extracellular space] + Sodium [extracellular space] → L-Leucine [cytosol] + Sodium [cytosol]
   Genes: SLC6A14 or SLC3A2 or SLC38A4 or SLC38A1 or SLC7A1 or SLC7A2 or SLC7A3

14. L-lysine transport in via sodium symport
   L-Lysine [extracellular space] + Sodium [extracellular space] → L-Lysine [cytosol] + Sodium [cytosol]
   Genes: SLC6A14 or SLC22A5

15. sodium transport (uniport)
   Sodium [extracellular space] → Sodium [cytosol]
   Genes: SLC5A3 or SLC5A5 or SLC5A1

16. sodium proton antiporter (H:NA is 1:1)
   Sodium [cytosol] + H+ [extracellular space] ⇌ H+ [cytosol] + Sodium [extracellular space]
   Genes: SLC9A2 or SLC9A3 or SLC9A4 or SLC9A5 or SLC9A1

17. Na+-K+-Cl- cotransport (NH4+)
   2 Chloride [extracellular space] + Sodium [extracellular space] + Ammonium [extracellular space] ⇌ 2 Chloride [cytosol] + Sodium [cytosol] + Ammonium [cytosol]
   Genes: SLC12A1 or SLC12A2

18. K+-Cl- cotransport
   Chloride [extracellular space] + potassium [extracellular space] ⇌ Chloride [cytosol] + potassium [cytosol]
   Genes: SLC12A5 or SLC12A4 or SLC12A6 or SLC12A7

19. Na+-K+-Cl- cotransport
   2 Chloride [extracellular space] + potassium [extracellular space] + Sodium [extracellular space] ⇌ 2 Chloride [cytosol] + potassium [cytosol] + Sodium [cytosol]
   Genes: SLC12A1 or SLC12A2

20. L-aspartate transport via Na, H symport and K antiport
   potassium [cytosol] + L-Aspartate [extracellular space] + H+ [extracellular space] + 3 Sodium [extracellular space] → L-Aspartate [cytosol] + H+ [cytosol] + 3 Sodium [cytosol] + potassium [extracellular space]
   Genes: SLC1A1 or SLC1A2 or SLC1A3 or SLC1A6 or SLC1A7

21. Diffusion of aspartate into blood
   L-Aspartate [cytosol] → L-Aspartate [extracellular space]

22. Na+/K+ exchanging ATPase, EC 3.6.3.9
   ATP [cytosol] + H2O [cytosol] + Sodium [cytosol] + potassium [extracellular space] → ADP [cytosol] + H+ [cytosol] + potassium [cytosol] + Phosphate [cytosol] + Sodium [extracellular space]
   Genes: (ATP1B1 and ATP1A3) or (ATP1A2 and ATP1B4) or (ATP1B3 and ATP1A1) or (ATP1B1 and ATP1A4) or (ATP1B2 and ATP1A3) or (ATP1B2 and ATP1A1) or (ATP1B2 and ATP1A2) or (ATP1B1 and ATP1A1) or (ATP1B4 and ATP1A1) or (ATP1A4 and ATP1B4) or (ATP1B1 and ATP1A2)

23. Glutamate transport via Na, H symport and K antiport
   potassium [cytosol] + L-Glutamate [extracellular space] + H+ [extracellular space] + 3 Sodium [extracellular space] → L-Glutamate [cytosol] + H+ [cytosol] + 3 Sodium [cytosol] + potassium [extracellular space]
   Genes: SLC1A1 or SLC1A2 or SLC1A3 or SLC1A6 or SLC1A7

24. L-glutamate secretion via secretory vesicle (ATP driven), EC 3.6.3.21
   ATP [cytosol] + L-Glutamate [cytosol] + H2O [cytosol] → ADP [cytosol] + H+ [cytosol] + Phosphate [cytosol] + L-Glutamate [extracellular space]
   Genes: SLC17A6 or SLC17A7 or SLC17A8

25. o2 transport (diffusion)
   O2 [extracellular space] ⇌ O2 [cytosol]

26. L-phenylalanine transport in via sodium symport
   Sodium [extracellular space] + L-Phenylalanine [extracellular space] → Sodium [cytosol] + L-Phenylalanine [cytosol]
   Genes: SLC6A14 or SLC38A4 or SLC38A2 or SLC38A1 or SLC7A1 or SLC7A2 or SLC7A3

27. phosphate mitochondrial transport via proton symport
   2 H+ [cytosol] + Phosphate [cytosol] ⇌ 2 H+ [mitochondrion] + Phosphate [mitochondrion]

28. phosphate transport in/out via Na+ symporter
   1.5 Sodium [extracellular space] + Phosphate [extracellular space] ⇌ 1.5 Sodium [cytosol] + Phosphate [cytosol]
   Genes: SLC20A1 or SLC20A2

29. L-proline reversible transport via proton symport
   H+ [extracellular space] + L-Proline [extracellular space] ⇌ H+ [cytosol] + L-Proline [cytosol]
   Genes: SLC36A1

30. Na+/Proline-L symporter
   Sodium [extracellular space] + L-Proline [extracellular space] → Sodium [cytosol] + L-Proline [cytosol]
   Genes: SLC38A4 or SLC38A2 or SLC38A1

31. L-serine via sodium symport
   Sodium [extracellular space] + L-Serine [extracellular space] ⇌ Sodium [cytosol] + L-Serine [cytosol]
   Genes: SLC6A14 or SLC38A4 or SLC38A2 or SLC38A1

32. L-threonine  via sodium symport
   Sodium [extracellular space] + L-Threonine [extracellular space] → Sodium [cytosol] + L-Threonine [cytosol]
   Genes: SLC6A14 or SLC38A2 or SLC38A1

33. L-tryptophan transport in via sodium symport
   Sodium [extracellular space] + L-Tryptophan [extracellular space] → Sodium [cytosol] + L-Tryptophan [cytosol]
   Genes: SLC6A14

34. L-tyrosine transport in via sodium symport
   Sodium [extracellular space] + L-Tyrosine [extracellular space] → Sodium [cytosol] + L-Tyrosine [cytosol]
   Genes: SLC6A14

35. Urea transport via facilitate diffusion
   Urea [extracellular space] ⇌ Urea [cytosol]
   Genes: SLC14A1 or SLC14A2 or SLC5A5 or SLC5A1

36. L-valine transport in via sodium symport
   Sodium [extracellular space] + L-Valine [extracellular space] → Sodium [cytosol] + L-Valine [cytosol]
   Genes: SLC6A14

37. chloride transport via bicarbonate countertransport (2:1)
   Bicarbonate [cytosol] + 2 Chloride [extracellular space] → 2 Chloride [cytosol] + Bicarbonate [extracellular space]
   Genes: SLC26A6 or SLC26A6 or SLC26A6

38. bicarbonate transport (Na/HCO3 cotransport)
   Bicarbonate [extracellular space] + Sodium [extracellular space] ⇌ Bicarbonate [cytosol] + Sodium [cytosol]
   Genes: SLC4A7

Genes: SLC36A1, SLC6A14, SLC38A4, SLC38A2, SLC38A1, SLC1A1, SLC1A2, SLC1A3, SLC1A6, SLC1A7, SLC5A7, SLC13A2, SLC26A6, SLC17A6, SLC17A7, SLC17A8, SLC5A1, SLC4A7, SLC12A5, SLC12A4, SLC12A6, SLC12A7, SLC16A1, SLC16A7, SLC16A8, SLC16A3, SLC3A2, SLC7A1, SLC7A2, SLC7A3, SLC22A5, SLC5A3, SLC5A5, SLC9A2, SLC9A3, SLC9A4, SLC9A5, SLC9A1, SLC12A1, SLC12A2, ATP1B1, ATP1A3, ATP1A2, ATP1B4, ATP1B3, ATP1A1, ATP1A4, ATP1B2, SLC20A1, SLC20A2, SLC14A1, SLC14A2